One subsystem of Lactobacillus crispatus strain UMNLC10 (Tjmoutinho/Lactobacillus), a genome-scale metabolic model of Lactobacillus crispatus: 4 reactions and 4 genes.
The model file names no subsystems; reactions are grouped by the subsystem or pathway that their identifiers have in BiGG, VMH, KEGG or MetaCyc, so a group may be only a fragment of its pathway.

reaction | equation | compartment | EC | gene rule | PMID
beta-Alanyl-N(pai)-methyl-L-histidine hydrolase | H2O + Anserine <=> beta-Alanine + 1-Methylhistidine | cytosol | 3.4.13.20, 3.4.13.5 | 47770__SBML_DOTKSBML_DOT__peg_._1908 | -
N-Formyl-L-aspartate amidohydrolase | H2O + N-Formyl-L-aspartate <=> L-Aspartate + Formate | cytosol | 3.5.1.15, 3.5.1.8 | 47770__SBML_DOTKSBML_DOT__peg_._783 | -
L-histidine carboxy-lyase (histamine-forming) | H+ + L-Histidine <=> CO2 + Histamine | cytosol | 4.1.1.22, 4.1.1.28 | 47770__SBML_DOTKSBML_DOT__peg_._1049 | -
5-Formiminotetrahydrofolate:L-glutamate N-formiminotransferase | L-Glutamate + 5-Formiminotetrahydrofolate <=> Tetrahydrofolate + N-Formimino-L-glutamate | cytosol | 2.1.2.5 | 47770__SBML_DOTKSBML_DOT__peg_._876 | -

Subsystem: Histidine metabolism